Pathway: Protein processing in endoplasmic reticulum - Elizabethkingia anophelis FMS-007
KEGG pathway emn04141
Organism: Elizabethkingia anophelis FMS-007 (Prokaryotes > Bacteria > Bacteroidota > Elizabethkingia)
Projected from a reference pathway through KEGG orthologs, so not all of it need apply to this organism.
Class: Genetic Information Processing > Folding, sorting and degradation

The endoplasmic reticulum (ER) is a subcellular organelle where proteins are folded with the help of lumenal chaperones. Newly synthesized peptides enter the ER via the sec61 pore and are glycosylated. Correctly folded proteins are packaged into transport vesicles that shuttle them to the Golgi complex. Misfolded proteins are retained within the ER lumen in complex with molecular chaperones. Proteins that are terminally misfolded bind to BiP and are directed toward degradation through the proteasome in a process called ER-associated degradation (ERAD). Accumulation of misfolded proteins in the ER causes ER stress and activates a signaling pathway called the unfolded protein response (UPR). In certain severe situations, however, the protective mechanisms activated by the UPR are not sufficient to restore normal ER function and cells die by apoptosis.

Genes:
* M876_01580: heat shock protein Hsp90 [K04079]
* M876_16100: hypothetical protein [K13993]
